Model Exported from COBRA Toolbox (hongzhonglu/yeast_GEM_multi_omics_analysis): Transport [c, m]
Organism: Saccharomyces cerevisiae S288C
107 reactions and 24 genes.

1. 2-oxoadipate and 2-oxoglutarate transport (r_1099)
   2-oxoadipic acid (s_0177) + 2-oxoglutarate (s_0180) <-> 2-oxoadipic acid (s_0176) + 2-oxoglutarate (s_0182)  (cytoplasm)
   Genes: ODC2 [YOR222W] or ODC1 [YPL134C]

2. AKG transporter, mitochonrial (r_1112)
   2-oxoglutarate (s_0180) + citrate (s_0524) <-> 2-oxoglutarate (s_0182) + citrate (s_0522)  (cytoplasm)
   Genes: YHM2 [YMR241W]

3. citrate transport (r_1126)
   (S)-malate (s_0068) + citrate (s_0522) <-> (S)-malate (s_0066) + citrate (s_0524)  (cytoplasm)
   Genes: CTP1 [YBR291C]

4. citrate transport (r_1127)
   citrate (s_0522) + phosphoenolpyruvate (s_1361) <-> citrate (s_0524) + phosphoenolpyruvate (s_1360)  (cytoplasm)
   Genes: CTP1 [YBR291C]

5. 3-hexaprenyl-4,5-dihydroxybenzoate transport (r_1100)
   3-hexaprenyl-4,5-dihydroxybenzoic acid (s_0212) <-> 3-hexaprenyl-4,5-dihydroxybenzoic acid (s_0213)  (cytoplasm)

6. ADP/ATP transporter (r_1110)
   ADP (s_0394) + ATP (s_0437) <-> ADP (s_0397) + ATP (s_0434)  (cytoplasm)
   Genes: PET9 [YBL030C] or AAC3 [YBR085W] or AAC1 [YMR056C]

7. carnithine-acetylcarnithine carrier (r_1120)
   (R)-carnitine (s_0023) + O-acetylcarnitine (s_1235) -> (R)-carnitine (s_0021) + O-acetylcarnitine (s_1236)  (cytoplasm)
   Genes: CRC1 [YOR100C]

8. coenzyme A transport (r_1129)
   CoA (s_0529) -> CoA (s_0532)  (cytoplasm)
   Genes: LEU5 [YHR002W]

9. D-lactate transport (r_1137)
   (R)-lactate (s_0025) + H+ (s_0794) -> (R)-lactate (s_0027) + H+ (s_0799)  (cytoplasm)

10. D-lactate/pyruvate antiport (r_1138)
   (R)-lactate (s_0025) + pyruvate (s_1401) <-> (R)-lactate (s_0027) + pyruvate (s_1399)  (cytoplasm)

11. GTP/GDP translocase (r_1175)
   GDP (s_0741) + GTP (s_0785) + H+ (s_0794) -> GDP (s_0739) + GTP (s_0786) + H+ (s_0799)  (cytoplasm)
   Genes: GGC1 [YDL198C]

12. iron (II) transport (r_1179)
   iron(2+) (s_0924) -> iron(2+) (s_0926)  (cytoplasm)
   Genes: MRS3 [YJL133W] or MRS4 [YKR052C]

13. isopentenyl diphosphate transport (r_1182)
   isopentenyl diphosphate (s_0943) <-> isopentenyl diphosphate (s_0945)  (cytoplasm)

14. L-glutamate transport (r_1194)
   L-glutamate (s_0991) -> L-glutamate (s_0993)  (cytoplasm)
   Genes: AGC1 [YPR021C]

15. NAD transport (r_1229)
   NAD (s_1198) -> NAD (s_1200)  (cytoplasm)
   Genes: YEA6 [YEL006W] or YIA6 [YIL006W]

16. ornithine transport (r_1237)
   H+ (s_0794) + ornithine (s_1268) -> H+ (s_0799) + ornithine (s_1266)  (cytoplasm)
   Genes: ORT1 [YOR130C]

17. pentaprenyl diphosphate transport (r_1242)
   pentaprenyl diphosphate (s_1311) <-> pentaprenyl diphosphate (s_1313)  (cytoplasm)

18. phosphate transport (r_1245)
   H+ (s_0794) + phosphate (s_1322) -> H+ (s_0799) + phosphate (s_1326)  (cytoplasm)
   Genes: PIC2 [YER053C] or MIR1 [YJR077C]

19. succinate-fumarate transport (r_1265)
   fumarate (s_0727) + succinate (s_1458) -> fumarate (s_0725) + succinate (s_1460)  (cytoplasm)
   Genes: SFC1 [YJR095W]

20. 2-dehydro-3-deoxy-D-arabino-heptonate7-phohsphate transport (r_1567)
   7-phospho-2-dehydro-3-deoxy-D-arabino-heptonic acid (s_0349) <-> 7-phospho-2-dehydro-3-deoxy-D-arabino-heptonic acid (s_0350)  (cytoplasm)

21. 2-dehydropantoate transport (r_1568)
   2-dehydropantoate (s_0149) <-> 2-dehydropantoate (s_0150)  (cytoplasm)

22. 2-isopropylmalate transport (r_1574)
   2-isopropylmalate (s_0162) <-> 2-isopropylmalate (s_0164)  (cytoplasm)
   Genes: OAC1 [YKL120W]

23. 2-methyl-1-butanol transport (r_1576)
   2-methylbutanol (s_0169) <-> 2-methylbutanol (s_0171)  (cytoplasm)

24. 2-methylbutanal transport (r_1579)
   2-methylbutanal (s_0166) <-> 2-methylbutanal (s_0168)  (cytoplasm)

25. 2-methylpropanal transport (r_1583)
   isobutyraldehyde (s_0937) <-> isobutyraldehyde (s_0939)  (cytoplasm)

26. 2-oxobutanoate transporter (r_1585)
   2-oxobutanoate (s_0178) <-> 2-oxobutanoate (s_0179)  (cytoplasm)
   Genes: AQR1 [YNL065W] or JEN1 [YKL217W]

27. 2-phenylethanol transport (r_1591)
   2-phenylethanol (s_0187) <-> 2-phenylethanol (s_0185)  (cytoplasm)

28. 3-carboxy-4-methyl-2-oxopentanoate transport (r_1595)
   (2S)-2-isopropyl-3-oxosuccinate (s_0010) <-> (2S)-2-isopropyl-3-oxosuccinate (s_0011)  (cytoplasm)

29. 3-methyl-2-oxopentanoate transport (r_1596)
   (S)-3-methyl-2-oxopentanoate (s_0056) <-> (S)-3-methyl-2-oxopentanoate (s_0060)  (cytoplasm)

30. 3-methylbutanal transport (r_1600)
   3-methylbutanal (s_0234) <-> 3-methylbutanal (s_0236)  (cytoplasm)
   Note: MetaNetX ID curated (PR #220)

31. 3-octaprenyl-4-hydroxybenzoate transport (r_1601)
   3-hexaprenyl-4-hydroxybenzoic acid (s_0215) <-> 3-hexaprenyl-4-hydroxybenzoic acid (s_0216)  (cytoplasm)

32. 4-aminobenzoate transport (r_1606)
   4-aminobenzoate (s_0271) <-> 4-aminobenzoate (s_0273)  (cytoplasm)

33. 4-aminobutanal transport (r_1607)
   4-aminobutanal (s_0274) <-> 4-aminobutanal (s_0275)  (cytoplasm)

34. 4-aminobutyrate transport (r_1608)
   gamma-aminobutyrate (s_0734) <-> gamma-aminobutyrate (s_0738)  (cytoplasm)

35. 4-hydroxy-2-oxoglutarate transport (r_1609)
   4-hydroxy-2-oxoglutarate (s_0282) <-> 4-hydroxy-2-oxoglutarate (s_0283)  (cytoplasm)

36. 4-hydroxybenzoate transport (r_1611)
   4-hydroxybenzoate (s_0286) <-> 4-hydroxybenzoate (s_0287)  (cytoplasm)

37. 5-aminolevulinate transport (r_1622)
   5-aminolevulinate (s_0315) <-> 5-aminolevulinate (s_0317)  (cytoplasm)

38. acetaldehyde transport (r_1632)
   acetaldehyde (s_0361) <-> acetaldehyde (s_0359)  (cytoplasm)

39. adenine transport (r_1640)
   adenine (s_0383) <-> adenine (s_0385)  (cytoplasm)

40. adenosine 3',5'-bisphosphate transport (r_1642)
   adenosine 3',5'-bismonophosphate (s_0390) <-> adenosine 3',5'-bismonophosphate (s_0392)  (cytoplasm)
   Genes: MRX21 [YPR011C]

41. asparagine transport (r_1658)
   L-asparagine (s_0969) -> L-asparagine (s_0971)  (cytoplasm)
   Genes: GNP1 [YDR508C]

42. CO2 transport (r_1696)
   CO2 (s_0456) <-> CO2 (s_0460)  (cytoplasm)

43. D-erythrose 4-phosphate transport (r_1708)
   D-erythrose 4-phosphate (s_0551) <-> D-erythrose 4-phosphate (s_0552)  (cytoplasm)

44. dhnpt transport (r_1738)
   7,8-dihydroneopterin (s_0343) <-> 7,8-dihydroneopterin (s_0344)  (cytoplasm)

45. dihydrofolate transport (r_1743)
   dihydrofolic acid (s_0625) <-> dihydrofolic acid (s_0626)  (cytoplasm)

46. dihydropteroate transport (r_1745)
   7,8-dihydropteroate (s_0347) <-> 7,8-dihydropteroate (s_0348)  (cytoplasm)
   Note: MetaNetX ID curated (PR #220)

47. dihydroxyacetone phosphate transport (r_1746)
   dihydroxyacetone phosphate (s_0632) <-> dihydroxyacetone phosphate (s_0629)  (cytoplasm)

48. ethanol transport, mitochondrial (r_1763)
   ethanol (s_0680) <-> ethanol (s_0682)  (cytoplasm)

49. farnesyl diphosphate transport (r_1766)
   farnesyl diphosphate (s_0190) <-> farnesyl diphosphate (s_0191)  (cytoplasm)

50. formate transport (r_1794)
   formate (s_0724) -> formate (s_0722)  (cytoplasm)

51. glycerol-3-phosphate shuttle (r_1809)
   glycerol 3-phosphate (s_0767) <-> glycerol 3-phosphate (s_0770)  (cytoplasm)

52. glycoaldehyde transport (r_1812)
   glycolaldehyde (s_0775) <-> glycolaldehyde (s_0777)  (cytoplasm)

53. guanine transport (r_1819)
   guanine (s_0787) <-> guanine (s_0789)  (cytoplasm)

54. guanosine transport (r_1822)
   guanosine (s_0790) -> guanosine (s_0792)  (cytoplasm)

55. hydroxymethylglutaryl-CoA transport (r_1840)
   3-hydroxy-3-methylglutaryl-CoA (s_0218) <-> 3-hydroxy-3-methylglutaryl-CoA (s_0221)  (cytoplasm)

56. indole-3-acetaldehyde transport (r_1844)
   indol-3-ylacetaldehyde (s_0850) <-> indol-3-ylacetaldehyde (s_0852)  (cytoplasm)

57. indole-3-acetate transport (r_1846)
   indole-3-acetate (s_0853) <-> indole-3-acetate (s_0854)  (cytoplasm)

58. isoamyl alcohol transport (r_1864)
   isoamylol (s_0929) <-> isoamylol (s_0931)  (cytoplasm)

59. isobutyl alcohol transport (r_1869)
   isobutanol (s_0932) <-> isobutanol (s_0934)  (cytoplasm)

60. L-alanine transport (r_1874)
   L-alanine (s_0957) -> L-alanine (s_0955)  (cytoplasm)

61. L-carnitine transport (r_1882)
   (R)-carnitine (s_0023) -> (R)-carnitine (s_0021)  (cytoplasm)
   Genes: CRC1 [YOR100C]

62. L-erythro-4-hydroxyglutamate transport (r_1884)
   erythro-4-hydroxy-L-glutamic acid (s_0677) <-> erythro-4-hydroxy-L-glutamic acid (s_0678)  (cytoplasm)

63. L-isoleucine transport (r_1898)
   L-isoleucine (s_1018) -> L-isoleucine (s_1016)  (cytoplasm)

64. L-proline transport (r_1905)
   L-proline (s_1035) <-> L-proline (s_1037)  (cytoplasm)

65. methionine transport (r_1935)
   L-methionine (s_1031) -> L-methionine (s_1029)  (cytoplasm)
   Genes: GNP1 [YDR508C]

66. NH3 transport (r_1965)
   ammonium (s_0419) <-> ammonium (s_0421)  (cytoplasm)

67. O-acetylcarnintine transport into mitochondria (r_1976)
   O-acetylcarnitine (s_1235) -> O-acetylcarnitine (s_1236)  (cytoplasm)
   Genes: CRC1 [YOR100C]

68. O2 transport (r_1978)
   oxygen (s_1275) <-> oxygen (s_1278)  (cytoplasm)

69. panthetheine 4'-phosphate transport (r_1996)
   pantetheine 4'-phosphate (s_1307) <-> pantetheine 4'-phosphate (s_1308)  (cytoplasm)

70. phenylacetaldehyde transport (r_2003)
   phenylacetaldehyde (s_1318) <-> phenylacetaldehyde (s_1320)  (cytoplasm)

71. phenylalanine transport (r_2004)
   L-phenylalanine (s_1032) -> L-phenylalanine (s_1034)  (cytoplasm)

72. protoporphyrinogen IX transport (r_2022)
   protoporphyrinogen (s_1384) <-> protoporphyrinogen (s_1385)  (cytoplasm)

73. PRPP transport (r_2023)
   PRPP (s_1386) <-> PRPP (s_1387)  (cytoplasm)

74. pyrophosphate transport (r_2032)
   diphosphate (s_0633) <-> diphosphate (s_0636)  (cytoplasm)

75. quinolinate transport (r_2036)
   quinolinate (s_1403) <-> quinolinate (s_1404)  (cytoplasm)

76. riboflavin transport (r_2039)
   riboflavin (s_1405) -> riboflavin (s_1407)  (cytoplasm)

77. S-adenosyl-L-homocysteine transport (r_2042)
   S-adenosyl-L-homocysteine (s_1413) <-> S-adenosyl-L-homocysteine (s_1415)  (cytoplasm)

78. serine transport (r_2045)
   L-serine (s_1039) <-> L-serine (s_1042)  (cytoplasm)
   Genes: GNP1 [YDR508C]

79. threonine transport (r_2072)
   L-threonine (s_1045) -> L-threonine (s_1047)  (cytoplasm)
   Genes: GNP1 [YDR508C]

80. tryptophan transport (r_2082)
   L-tryptophan (s_1048) -> L-tryptophan (s_1050)  (cytoplasm)

81. tryptophol transport (r_2085)
   tryptophol (s_1529) <-> tryptophol (s_1531)  (cytoplasm)

82. tyrosine transport (r_2086)
   L-tyrosine (s_1051) -> L-tyrosine (s_1053)  (cytoplasm)

83. valine transport (r_2093)
   L-valine (s_1056) <-> L-valine (s_1058)  (cytoplasm)

84. water diffusion (r_2096)
   H2O (s_0803) <-> H2O (s_0807)  (cytoplasm)

85. proton leak (r_2129)
   H+ (s_0794) -> H+ (s_0799)  (cytoplasm)

86. heme a transport (r_4040)
   heme a (s_0811) <-> heme a (s_3714)  (cytoplasm)

87. N-acetyl-L-glutamate transport (r_4476)
   N-acetyl-L-glutamate (s_4173) <-> N-acetyl-L-glutamate (s_1192)  (cytoplasm)
   Note: added after the Biolog update (PR #149); N-acetyl-L-glutamate_N Source

88. nicotinate transport (r_4605)
   H+ (s_0794) + nicotinate (s_1219) <-> H+ (s_0799) + nicotinate (s_1221)  (cytoplasm)

89. propionyl-CoA transport (r_4608)
   ATP + H2O + propionyl-CoA -> ADP + H+ + phosphate + propionyl-CoA  (cytoplasm)
   Note: added after Gapfilling (PR #185); unknown transporter

90. oleate transport (r_4613)
   oleate (s_1260) <-> oleate (s_3677)  (cytoplasm)

91. L-glutamine transport (r_4615)
   L-glutamine (s_0999) <-> L-glutamine (s_3755)  (cytoplasm)

92. O-acetyl-L-serine transport (r_4621)
   O-acetyl-L-serine (s_1234) <-> O-acetyl-L-serine (s_3905)  (cytoplasm)

93. hydrogen sulfide transport (r_4622)
   hydrogen sulfide (s_0841) <-> hydrogen sulfide (s_3906)  (cytoplasm)

94. L-cysteinylglycine transport (r_4623)
   H+ (s_0794) + L-cysteinylglycine (s_0983) <-> H+ (s_0799) + L-cysteinylglycine (s_3925)  (cytoplasm)

95. thiosulfate transport (r_4625)
   thiosulfate (s_4113) <-> thiosulfate (s_4010)  (cytoplasm)

96. sulphite transport (r_4626)
   sulphite (s_1469) <-> sulphite (s_4011)  (cytoplasm)

97. ethyl hexanoate transport, mitochondrial (r_4634)
   ethyl hexanoate (s_4212) <-> ethyl hexanoate (s_4221)  (cytoplasm)
   Note: added for FA ester pathways (PR #190)

98. ethyl octanoate transport, mitochondrial (r_4635)
   ethyl octanoate (s_4214) <-> ethyl octanoate (s_4222)  (cytoplasm)
   Note: added for FA ester pathways (PR #190)

99. ethyl butanoate transport, mitochondrial (r_4636)
   ethyl butanoate (s_4216) <-> ethyl butanoate (s_4223)  (cytoplasm)
   Note: added for FA ester pathways (PR #190)

100. hexyl acetate transport, mitochondrial (r_4637)
   hexyl acetate (s_4218) -> hexyl acetate (s_4224)  (cytoplasm)
   Note: added for FA ester pathways (PR #190)

101. ethyl decanoate transport, mitochondrial (r_4638)
   ethyl decanoate (s_4220) -> ethyl decanoate (s_4225)  (cytoplasm)
   Note: added for FA ester pathways (PR #190)

102. ethyl acetate transport, mitochondrial (r_4650)
   ethyl acetate (s_4231) -> ethyl acetate (s_0685)  (cytoplasm)
   Note: added for FA ester pathways (PR #190)

103. 1-propyl alcohol transport, mitochondrial (r_4655)
   propanol (s_4235) <-> propanol (s_4233)  (cytoplasm)
   Note: added for FA ester pathways (PR #190)

104. methionol transport, mitochondrial (r_4664)
   methionol (s_4241) <-> methionol (s_4239)  (cytoplasm)
   Note: added for FA ester pathways (PR #190)

105. tyrosol transport, mitochondrial (r_4673)
   tyrosol (s_4247) <-> tyrosol (s_4245)  (cytoplasm)
   Note: added for FA ester pathways (PR #190)

106. ethyl propionate transport, mitochondrial (r_4697)
   ethyl propionate (s_4253) <-> ethyl propionate (s_4261)  (cytoplasm)
   Note: added for FA ester pathways (PR #190)

107. polyphosphate transport, c-m (r_4745)
   H+ (s_0794) + polyphosphate (s_4018) <-> H+ (s_0799) + polyphosphate (s_4291)  (cytoplasm)
   Note: Volatile esters and polyphosphate curation (PR #337)

Genes: ODC2, ODC1, PET9, AAC3, AAC1, YHM2, CRC1, CTP1, LEU5, GGC1, MRS3, MRS4, AGC1, YEA6, YIA6, ORT1, PIC2, MIR1, SFC1, OAC1, AQR1, JEN1, MRX21, GNP1